Model Exported from COBRA Toolbox (emilpaulitz/PCM): Galactose metabolism
Organism: an organism or community that the file does not name
17 reactions and 3 genes.

1. ITP:D-tagatose 6-phosphate 1-phosphotransferase (R03239_EXP_1)
   ITP + D-Tagatose 6-phosphate → IDP + D-Tagatose 1,6-bisphosphate  (chloroplast)
   Genes: ATShahdara_2G21640

2. ITP:D-tagatose 6-phosphate 1-phosphotransferase (R03239_EXP_2)
   ITP + D-Tagatose 6-phosphate → IDP + D-Tagatose 1,6-bisphosphate  (chloroplast)
   Genes: ATShahdara_5G60170

3. 1-alpha-D-galactosyl-myo-inositol:raffinose galactosyltransferase (R03418)
   Raffinose + alpha-D-Galactosyl-(1->3)-1D-myo-inositol → myo-Inositol + Stachyose  (chloroplast)
   Note: Evidence and GPR from Uniprot or BRENDA

4. UTP:alpha-D-galactose-1-phosphate uridylyltransferase (R00502)
   Uridine triphosphate + alpha-D-Galactose 1-phosphate → Diphosphate, Pyrophosphate + UDP-alpha-D-galactose + H+, proton  (chloroplast)
   Note: Evidence and GPR from Uniprot or BRENDA

5. UTP:alpha-D-galactose-1-phosphate uridylyltransferase (reversible) (R00502_REV)
   Diphosphate, Pyrophosphate + UDP-alpha-D-galactose + H+, proton → Uridine triphosphate + alpha-D-Galactose 1-phosphate  (chloroplast)
   Note: Evidence and GPR from Uniprot or BRENDA

6. UTP:D-tagatose 6-phosphate 1-phosphotransferase (R03238_EXP_1)
   Uridine triphosphate + H+, proton + D-Tagatose 6-phosphate → Uridine diphosphate + D-Tagatose 1,6-bisphosphate  (chloroplast)
   Genes: ATShahdara_2G21640

7. UTP:D-tagatose 6-phosphate 1-phosphotransferase (R03238_EXP_2)
   Uridine triphosphate + H+, proton + D-Tagatose 6-phosphate → Uridine diphosphate + D-Tagatose 1,6-bisphosphate  (chloroplast)
   Genes: ATShahdara_5G60170

8. UDP-glucose:alpha-D-galactose-1-phosphate uridylyltransferase (R00955)
   UDP-Glucose + alpha-D-Galactose 1-phosphate → UDP-alpha-D-galactose + 2 H+, proton + Glucose 1-phosphate  (chloroplast)
   Note: Evidence and GPR from Uniprot or BRENDA

9. UDP-glucose:alpha-D-galactose-1-phosphate uridylyltransferase (reversible) (R00955_REV)
   UDP-alpha-D-galactose + 2 H+, proton + Glucose 1-phosphate → UDP-Glucose + alpha-D-Galactose 1-phosphate  (chloroplast)
   Note: Evidence and GPR from Uniprot or BRENDA

10. ATP:alpha-D-galactose 1-phosphotransferase (reversible) (R01092_REV)
   Adenosine 5-diphosphate + alpha-D-Galactose 1-phosphate → Adenosine 5-triphosphate + H+, proton + alpha-D-Galactose  (chloroplast)
   Note: Evidence and GPR from Uniprot or BRENDA

11. ATP:alpha-D-galactose 1-phosphotransferase (R01092)
   Adenosine 5-triphosphate + H+, proton + alpha-D-Galactose → Adenosine 5-diphosphate + alpha-D-Galactose 1-phosphate  (chloroplast)
   Note: Evidence and GPR from Uniprot or BRENDA

12. ATP:D-tagatose-6-phosphate 1-phosphotransferase (R03236_EXP_1)
   Adenosine 5-triphosphate + H+, proton + D-Tagatose 6-phosphate → Adenosine 5-diphosphate + D-Tagatose 1,6-bisphosphate  (chloroplast)
   Genes: ATShahdara_2G21640

13. ATP:D-tagatose-6-phosphate 1-phosphotransferase (R03236_EXP_2)
   Adenosine 5-triphosphate + H+, proton + D-Tagatose 6-phosphate → Adenosine 5-diphosphate + D-Tagatose 1,6-bisphosphate  (chloroplast)
   Genes: ATShahdara_5G60170

14. alpha-D-Glucose 1-phosphate 1,6-phosphomutase (R00959), EC 5.4.2.2
   2 H+, proton + Glucose 1-phosphate → alpha-D-Glucose 6-phosphate  (chloroplast)
   Genes: ATShahdara_5G50650

15. alpha-D-Glucose 1-phosphate 1,6-phosphomutase (reversible) (R00959_REV), EC 5.4.2.2
   alpha-D-Glucose 6-phosphate → 2 H+, proton + Glucose 1-phosphate  (chloroplast)
   Genes: ATShahdara_5G50650

16. CTP:D-tagatose 6-phosphate 1-phosphotransferase (R03237_EXP_1)
   H+, proton + D-Tagatose 6-phosphate + Cytidine triphosphate → CDP + D-Tagatose 1,6-bisphosphate  (chloroplast)
   Genes: ATShahdara_2G21640

17. CTP:D-tagatose 6-phosphate 1-phosphotransferase (R03237_EXP_2)
   H+, proton + D-Tagatose 6-phosphate + Cytidine triphosphate → CDP + D-Tagatose 1,6-bisphosphate  (chloroplast)
   Genes: ATShahdara_5G60170